A KEGG organism pathway
Organism: Leifsonia xyli subsp. cynodontis DSM 46306 (Prokaryotes > Bacteria > Actinomycetota > Leifsonia)
Genes are placed on KEGG's reference pathway by orthology. The organism may not use every step.

[Reactions]
- L-Glutamate => L-Glutamyl 5-phosphate. ATP + L-Glutamate <=> ADP + L-Glutamyl 5-phosphate (R00239, EC 2.7.2.11). Catalysed by glutamate 5-kinase: O159_15110.
- L-Glutamyl 5-phosphate => L-Glutamate 5-semialdehyde. L-Glutamate 5-semialdehyde + Orthophosphate + NADP+ <=> L-Glutamyl 5-phosphate + NADPH + H+ (R03313, EC 1.2.1.41). Catalysed by glutamate-5-semialdehyde dehydrogenase: O159_15090.

Name of this pathway: Carbapenem biosynthesis - Leifsonia xyli subsp. cynodontis DSM 46306
KEGG pathway lxy00332
Class: Metabolism > Biosynthesis of other secondary metabolites
